Lysine biosynthesis in Blautia producta 2 (metagenomic species pangenome msp_0113)
Subsystem of Gut microbiome atlas model msp_0113, a genome-scale metabolic model of Blautia producta 2 (metagenomic species pangenome msp_0113). It holds 16 reactions.
The model file names no subsystems; reactions are grouped by the subsystem or pathway that their identifiers have in BiGG, VMH, KEGG or MetaCyc, so a group may be only a fragment of its pathway.

- H2O + N-acetyl-LL-2,6-diaminopimelate => Acetate + LL-2,6-Diaminopimelate in the cytosol. N6-Acetyl-LL-2,6-diaminoheptanedioate amidohydrolase (EC 3.5.1.47), no gene assigned.
- H2O + N-Succinyl-L-2,6-diaminopimelate <=> Succinate + LL-2,6-Diaminopimelate in the cytosol. N-Succinyl-LL-2,6-diaminoheptanedioate amidohydrolase (EC 3.5.1.18), no gene assigned.
- LL-2,6-Diaminopimelate <=> meso-2,6-Diaminopimelate in the cytosol. LL-2,6-Diaminoheptanedioate 2-epimerase (EC 5.1.1.7), no gene assigned.
- H+ + meso-2,6-Diaminopimelate => CO2 + L-Lysine in the cytosol. meso-2,6-Diaminoheptanedioate carboxy-lyase (EC 4.1.1.20), no gene assigned.
- H2O + NADP + meso-2,6-Diaminopimelate <=> NADPH + NH3 + H+ + L-2-Amino-6-oxopimelate in the cytosol. meso-2,6-diaminoheptanedioate:NADP+ oxidoreductase (deaminating) (EC 1.4.1.16), no gene assigned.
- ATP + meso-2,6-Diaminopimelate + UDP-N-acetylmuramoyl-L-alanyl-D-glutamate => ADP + Phosphate + H+ + UDP-N-acetylmuramoyl-L-alanyl-D-gamma-glutamyl-meso-2-6-diaminopimelate in the cytosol. UDP-N-acetylmuramoyl-L-alanyl-D-glutamate:meso-2,6- (EC 6.3.2.13), no gene assigned.
- ATP + Ala-Ala + UDP-N-acetylmuramoyl-L-alanyl-D-gamma-glutamyl-meso-2-6-diaminopimelate => ADP + Phosphate + H+ + UDP-N-acetylmuramoyl-L-alanyl-D-glutamyl-6-carboxy-L-lysyl-D-alanyl- D-alanine in the cytosol. UDP-N-acetylmuramoyl-L-alanyl-D-glutamyl-meso-2,6- (EC 6.3.2.10, 6.3.2.15), no gene assigned.
- 2-Oxoglutarate + LL-2,6-Diaminopimelate => H2O + L-Glutamate + H+ + tetrahydrodipicolinate in the cytosol. LL-2,6-diaminoheptanedioate:2-oxoglutarate aminotransferase (EC 2.6.1.83), no gene assigned.
- 2-Oxoglutarate + N-acetyl-LL-2,6-diaminopimelate <=> L-Glutamate + L-2-Acetamido-6-oxopimelate in the cytosol. Acetyl-L,L-diaminopimelate aminotransferase (EC 2.6.1.-), no gene assigned.
- 2-Oxoglutarate + N-Succinyl-L-2,6-diaminopimelate <=> L-Glutamate + N-Succinyl-L-2-amino-6-oxopimelate in the cytosol. N-Succinyl-L-2,6-diaminoheptanedioate:2-ocoglytarate (EC 2.6.1.17), no gene assigned.
- H2O + Acetyl-CoA + tetrahydrodipicolinate <=> CoA + L-2-Acetamido-6-oxopimelate in the cytosol. Acetyl-CoA:L-2,3,4,5-tetrahydrodipicolinate N2-acetyltransferase (EC 2.3.1.89), no gene assigned.
- NAD + tetrahydrodipicolinate <=> NADH + H+ + Dihydrodipicolinate in the cytosol. 2,3,4,5-Tetrahydrodipicolinate:NAD+ oxidoreductase (EC 1.3.1.26), no gene assigned.
- NADP + tetrahydrodipicolinate <=> NADPH + H+ + Dihydrodipicolinate in the cytosol. 2,3,4,5-Tetrahydrodipicolinate:NADP+ oxidoreductase (EC 1.3.1.26), no gene assigned.
- PPi + alpha-Aminoadipoyl-C6-AMP => ATP + H+ + L-2-Aminoadipate in the cytosol. L-2-Aminoadipate-6-semialdehyde:NAD(P)+ 6-oxidoreductase (EC 1.2.1.31), no gene assigned.
- NADPH + 2 H+ + Aminoadip.-S <=> NADP + 2-Aminoadipate 6-semialdehyde + Holo-Lys2 in the cytosol. L-2-Aminoadipate-6-semialdehyde:NAD(P)+ 6-oxidoreductase (EC 1.2.1.31), no gene assigned.
- alpha-Aminoadipoyl-C6-AMP + Holo-Lys2 => AMP + H+ + Aminoadip.-S in the cytosol. L-2-Aminoadipate-6-semialdehyde:NAD(P)+ 6-oxidoreductase (EC 1.2.1.31), no gene assigned.